One subsystem of KBase model GCF_000525655.1, a genome-scale metabolic model of Corynebacterium falsenii DSM 44353: 8 reactions and 18 genes.
The model file names no subsystems; reactions are grouped by the subsystem or pathway that their identifiers have in BiGG, VMH, KEGG or MetaCyc, so a group may be only a fragment of its pathway.

1. nitrite transport in via proton symport, reversible
   H+ [extracellular space] + Nitrite [extracellular space] <-> H+ [cytosol] + Nitrite [cytosol]
   Genes: BI88_RS09855

2. Cadmium-translocating P-type ATPase, EC 3.6.3.3, 3.6.3.46, 3.A.3.-.-
   H2O [cytosol] + ATP [cytosol] + Cd2+ [cytosol] -> ADP [cytosol] + Phosphate [cytosol] + H+ [cytosol] + Cd2+ [extracellular space]
   Genes: BI88_RS03605 and BI88_RS05090 and BI88_RS03540 and BI88_RS03790 and BI88_RS03785 and BI88_RS07660

3. iron (II) transport via ABC system
   H2O [cytosol] + ATP [cytosol] + Fe2+ [extracellular space] -> ADP [cytosol] + Phosphate [cytosol] + H+ [cytosol] + Fe2+ [cytosol]
   Genes: BI88_RS06980

4. phosphate-transporting ATPase, EC 3.6.3.27, 3.A.1.7.-, 7.3.2.1
   H2O [cytosol] + ATP [cytosol] + Phosphate [extracellular space] <-> ADP [cytosol] + 2 Phosphate [cytosol] + H+ [cytosol]
   Genes: BI88_RS02210 and BI88_RS02215 and BI88_RS02220 and BI88_RS02225

5. zinc transport via ABC system, EC 3.A.1.15.-, 7.2.2.s
   H2O [cytosol] + ATP [cytosol] + Zn2+ [extracellular space] -> ADP [cytosol] + Phosphate [cytosol] + Zn2+ [cytosol] + H+ [cytosol]
   Genes: BI88_RS01970 and BI88_RS01965 and BI88_RS01960

6. K(+)-importing ATPase, EC 3.6.3.10, 3.6.3.12, 7.2.2.d
   H2O [cytosol] + ATP [cytosol] + K+ [extracellular space] -> ADP [cytosol] + Phosphate [cytosol] + H+ [cytosol] + K+ [cytosol]
   Genes: BI88_RS06705 or BI88_RS06700 or BI88_RS06710

7. ATP phosphohydrolase (ferric-ion-transporting), EC 3.6.3.30, 7.2.2.e
   H2O [cytosol] + ATP [cytosol] + fe3 [extracellular space] -> ADP [cytosol] + Phosphate [cytosol] + H+ [cytosol] + fe3 [cytosol]

8. Mercury (Hg+2) ABC transporter
   H2O [cytosol] + ATP [cytosol] + Hg2+ [cytosol] -> ADP [cytosol] + Phosphate [cytosol] + H+ [cytosol] + Hg2+ [extracellular space]
   Genes: BI88_RS03605 and BI88_RS05090 and BI88_RS03790 and BI88_RS03540 and BI88_RS03785 and BI88_RS07660

Genes: BI88_RS09855, BI88_RS03605, BI88_RS05090, BI88_RS03540, BI88_RS03790, BI88_RS03785, BI88_RS07660, BI88_RS06980, BI88_RS02210, BI88_RS02215, BI88_RS02220, BI88_RS02225, BI88_RS01970, BI88_RS01965, BI88_RS01960, BI88_RS06705, BI88_RS06700, BI88_RS06710

Subsystem: Inorganic Ion Transport and Metabolism